Mismatch repair - Histophilus somni 129PT
KEGG pathway hso03430
Organism: Histophilus somni 129PT (Prokaryotes > Bacteria > other Gammaproteobacteria > Histophilus)
Projected from a reference pathway through KEGG orthologs, so not all of it need apply to this organism.
Class: Genetic Information Processing > Replication and repair

Genes:
- mutS (HS_0005): DNA mismatch repair protein MutS [K03555]
- mutL (HS_1083): DNA mismatch repair protein [K03572]
- mutH (HS_1550): DNA mismatch repair protein [K03573]
- uvrD (HS_0497): DNA-dependent helicase II [K03657; EC 5.6.2.4]
- sbcB (HS_0872): exonuclease I [K01141; EC 3.1.11.1]
- xseA (HS_1216): exodeoxyribonuclease VII large subunit [K03601; EC 3.1.11.6]
- xseB (HS_0903): exodeoxyribonuclease VII small subunit [K03602; EC 3.1.11.6]
- recJ (HS_1474): single-strand DNA-specific exonuclease [K07462; EC 3.1.-.-]
- ssb (HS_1129): single-stranded DNA-binding protein [K03111]
- ssb (HS_1729): single-stranded DNA binding protein [K03111]
- dnaE (HS_0198): DNA polymerase III subunit alpha [K02337; EC 2.7.7.7]
- dnaN (HS_0137): DNA polymerase III subunit beta [K02338; EC 2.7.7.7]
- dnaX (HS_1200): DNA polymerase III subunits gamma and tau [K02343; EC 2.7.7.7]
- holA (HS_1555): DNA polymerase III subunit delta [K02340; EC 2.7.7.7]
- holB (HS_1486): DNA polymerase III subunit delta' [K02341; EC 2.7.7.7]
- dnaQ (HS_0603): DNA polymerase III subunit epsilon [K02342; EC 2.7.7.7]
- dnaQ (HS_0301): DNA polymerase III, epsilon subunit [K02342; EC 2.7.7.7]
- holC (HS_1264): DNA polymerase III subunit chi [K02339; EC 2.7.7.7]
- holD (HS_0490): DNA polymerase III subunit psi [K02344; EC 2.7.7.7]
- ligA (HS_1324): DNA ligase [K01971, K26441; EC 6.5.1.1, 6.5.1.1]
- ligA (HS_0377): NAD-dependent DNA ligase LigA [K01972; EC 6.5.1.2]
- dam (HS_1115): DNA adenine methylase Dam [K06223; EC 2.1.1.72]
